One subsystem of GCA_900200035.1 (dienerlab/2026_strain_course), a genome-scale metabolic model of an organism or community that the file does not name: 11 reactions and 9 genes.

- 2-Oxoglutarate + L-Leucine <-> L-Glutamate + 4MOP in the cytosol. L-Leucine:2-oxoglutarate aminotransferase (EC 2.6.1.6, 2.6.1.42), encoded by FZTC01000007_1_6 or FZTC01000009_1_54 or FZTC01000015_1_898.
- 2-Oxoglutarate + L-Valine <-> L-Glutamate + 3-Methyl-2-oxobutanoate in the cytosol. L-Valine:2-oxoglutarate aminotransferase (EC 2.6.1.6, 2.6.1.42), encoded by FZTC01000007_1_6 or FZTC01000009_1_54 or FZTC01000015_1_898.
- 2-Oxoglutarate + L-Isoleucine <-> L-Glutamate + 3MOP in the cytosol. L-Isoleucine:2-oxoglutarate aminotransferase (EC 2.6.1.6, 2.6.1.42), encoded by FZTC01000007_1_6 or FZTC01000009_1_54 or FZTC01000015_1_898.
- NAD + CoA + 3MOP -> CO2 + NADH + 2-Methylbutyryl-CoA in the cytosol. (S)-3-methyl-2-oxopentanoate:NAD+ 2-oxidoreductase (CoA-methylbutanoylating) (EC 1.2.1.25), encoded by FZTC01000015_1_667 and FZTC01000019_1_314.
- NAD + CoA + 3-Methyl-2-oxobutanoate -> CO2 + NADH + Isobutyryl-CoA in the cytosol. 3-methyl-2-oxobutanoate:NAD+ oxidoreductase (CoA-mehtylpropanoylating) (EC 1.2.1.25), encoded by FZTC01000015_1_667 and FZTC01000019_1_314.
- NAD + CoA + 4MOP -> CO2 + NADH + Isovaleryl-CoA in the cytosol. 4-methyl-2-oxopentanoate:NAD+ oxidoreductase (CoA-mehtylpropanoylating) (EC 1.2.1.25), encoded by FZTC01000015_1_667 and FZTC01000019_1_314.
- H+ + FAD + Isovaleryl-CoA -> FADH2 + Dimethylacryloyl-CoA in the cytosol. 3-Methylbutanoyl-CoA:(acceptor) 2,3-oxidoreductase (EC 1.3.8.7), encoded by FZTC01000010_1_39 or FZTC01000019_1_675.
- ATP + H2CO3 + Dimethylacryloyl-CoA -> Phosphate + H+ + ADP + 3-Methylglutaconyl-CoA in the cytosol. 3-Methylcrotonoyl-CoA:carbon-dioxide ligase (ADP-forming) (EC 6.4.1.4), encoded by FZTC01000019_1_279 or FZTC01000045_1_137.
- HMG-CoA <-> H2O + 3-Methylglutaconyl-CoA in the cytosol. (S)-3-Hydroxy-3-methylglutaryl-CoA hydro-lyase (trans-3-methylglutaconyl-CoA-forming) (EC 4.2.1.18), no gene assigned.
- HMG-CoA -> Acetyl-CoA + Acetoacetate in the cytosol. (S)-3-hydroxy-3-methylglutaryl-CoA acetoacetate-lyase (acetyl-CoA-forming) (EC 4.1.3.4), no gene assigned.
- 3-Hydroxy-3-(4-methylpent-3-en-1-yl)glutaryl-CoA <-> Acetate + 7-Methyl-3-oxo-6-octenoyl-CoA in the cytosol. 3-hydroxy-3-(4-methylpent-3-en-1-yl)glutaryl-CoA acetate-lyase (7-methyl-3-oxooct-6-enoyl-CoA-forming) (EC 4.1.3.4), no gene assigned.

Genes: FZTC01000007_1_6, FZTC01000009_1_54, FZTC01000015_1_898, FZTC01000015_1_667, FZTC01000019_1_314, FZTC01000010_1_39, FZTC01000019_1_675, FZTC01000019_1_279, FZTC01000045_1_137

Subsystem: L-leucine degradation I